Path2Models BMID000000141194: Amino sugar and nucleotide sugar metabolism
Organism: Chlamydia trachomatis serovar L2 (strain 434/Bu / ATCC VR-902B)
12 reactions and 17 genes.
The model assigns no subsystems; reactions are grouped by the KEGG pathway of their KEGG reaction, so a group may be only a fragment of its pathway. Arrows are two-way because the pipeline did not curate directions.

1. D-mannose 6-phosphate 1,6-phosphomutase, EC 5.4.2.8
   alpha-D-mannose 1-phosphate(2-) <=> D-mannopyranose 6-phosphate(2-)  (intracellular)
   Genes: CTL0547

2. Phosphoenolpyruvate:UDP-N-acetyl-D-glucosamine 1-carboxyvinyl-transferase, EC 2.5.1.7
   UDP-N-acetyl-alpha-D-glucosamine(2-) + phosphoenolpyruvate <=> UDP-N-acetyl-3-O-(1-carboxylatovinyl)-alpha-D-glucosamine + phosphate  (intracellular)
   Genes: CTL0715 or MetaCyc_GJU4_482_MONOMER

3. UDP-N-acetylmuramate:NADP+ oxidoreductase, EC 1.1.1.158
   H(+) + NADH(2-) + UDP-N-acetyl-3-O-(1-carboxylatovinyl)-alpha-D-glucosamine <=> UDP-N-acetyl-alpha-D-muramate + NAD(+)  (intracellular)
   Genes: CTL0203

4. UDP-N-acetylmuramate:NADP+ oxidoreductase, EC 1.1.1.158
   H(+) + UDP-N-acetyl-3-O-(1-carboxylatovinyl)-alpha-D-glucosamine + NADPH <=> NADP(+) + UDP-N-acetyl-alpha-D-muramate  (intracellular)
   Genes: CTL0203 or MetaCyc_GJU4_885_MONOMER

5. alpha-D-Glucose 6-phosphate ketol-isomerase, EC 5.3.1.9
   beta-D-fructofuranose 6-phosphate(2-) <=> alpha-D-glucose 6-phosphate(2-)  (intracellular)
   Genes: CTL0633 or MetaCyc_GJU4_399_MONOMER

6. alpha-D-Glucose 1-phosphate 1,6-phosphomutase, EC 5.4.2.10, 5.4.2.2, 5.4.2.5, 5.4.2.6, 5.4.2.8
   alpha-D-glucose 6-phosphate(2-) <=> alpha-D-glucose 1-phosphate(2-)  (intracellular)
   Genes: MetaCyc_GJU4_309_MONOMER

7. ATP:alpha-D-glucose-1-phosphate adenylyltransferase, EC 2.7.7.27
   H(+) + ATP + alpha-D-glucose 1-phosphate(2-) <=> diphosphate(3-) + ADP-D-glucose  (intracellular)
   Genes: CTL0750 or MetaCyc_GJU4_519_MONOMER

8. UTP:N-acetyl-alpha-D-glucosamine-1-phosphate uridylyltransferase, EC 2.7.7.23
   H(+) + diphosphate(3-) + UDP-N-acetyl-alpha-D-glucosamine(2-) <=> H(+) + UTP (3-) + N-acetyl-alpha-D-glucosamine 1-phosphate(2-)  (intracellular)
   Genes: CTL0084 or MetaCyc_GJU4_756_MONOMER

9. Acetyl-CoA:D-glucosamine-1-phosphate N-acetyltransferase, EC 2.3.1.157
   H(+) + CoA + N-acetyl-alpha-D-glucosamine 1-phosphate(2-) <=> acetyl-CoA(4-) + alpha-D-glucosamine 1-phosphate(1-)  (intracellular)
   Genes: MetaCyc_GJU4_662_MONOMER

10. D-Glucosamine 1-phosphate 1,6-phosphomutase, EC 5.4.2.10, 5.4.2.2
   alpha-D-glucosamine 1-phosphate(1-) <=> 2-ammonio-2-deoxy-D-glucopyranose 6-phosphate(1-)  (intracellular)
   Genes: CTL0187 or MetaCyc_GJU4_868_MONOMER

11. L-glutamine:D-fructose-6-phosphate isomerase (deaminating), EC 2.6.1.16
   L-glutamine zwitterion + beta-D-fructofuranose 6-phosphate(2-) <=> 2-ammonio-2-deoxy-D-glucopyranose 6-phosphate(1-) + L-glutamate  (intracellular)
   Genes: CTL0188 or MetaCyc_GJU4_869_MONOMER

12. D-glucosamine-6-phosphate aminohydrolase (ketol isomerizing), EC 3.5.99.6
   H2O + 2-ammonio-2-deoxy-D-glucopyranose 6-phosphate(1-) <=> NH4(+) + beta-D-fructofuranose 6-phosphate(2-)  (intracellular)
   Genes: CTL0188

Genes: CTL0633, MetaCyc_GJU4_399_MONOMER, CTL0547, CTL0188, MetaCyc_GJU4_869_MONOMER, CTL0750, MetaCyc_GJU4_519_MONOMER, CTL0084, MetaCyc_GJU4_756_MONOMER, CTL0187, MetaCyc_GJU4_868_MONOMER, CTL0715, MetaCyc_GJU4_482_MONOMER, CTL0203, MetaCyc_GJU4_885_MONOMER, MetaCyc_GJU4_309_MONOMER, MetaCyc_GJU4_662_MONOMER